De Novo Triacylglycerol Biosynthesis TG(10:0/a-17:0/8:0) (SMP0031991, PW032890)

Organism: Homo sapiens
Category: Metabolite Pathway / Metabolic

Summary
A triglyceride (TG, triacylglycerol, TAG, or triacylglyceride) is an ester derived from glycerol and three fatty acids. Triglycerides are the main constituents of body fat in humans and other animals, as well as vegetable fat. They are also present in the blood to enable the bidirectional transference of adipose fat and blood glucose from the liver, and are a major component of human skin oils. (Wikipedia) De novo biosynthesis of triglycerides is also known as the phosphatidic acid pathway, and it is mainly associated with the liver and adipose tissue. All membrane-localized enzymes are coloured dark green in the image. First, dihydroxyacetone phosphate (or glycerone phosphate) from glycolysis is used by the cytosolic enzyme glycerol-3-phosphate dehydrogenase [NAD(+)] to synthesize sn-glycerol 3-phosphate. Second, the mitochondrial outer membrane enzyme glycerol-3-phosphate acyltransferase esterifies an acyl-group to the sn-1 position of sn-glycerol 3-phosphate to form 1-acyl-sn-glycerol 3-phosphate (lysophosphatidic acid or LPA). The next three steps are localized to the endoplasmic reticulum membrane. The enzyme 1-acyl-sn-glycerol-3-phosphate acyltransferase converts LPA into phosphatidic acid (1,2-diacyl-sn-glycerol 3-phosphate) by esterifying an acyl-group to the sn-2 position of the glycerol backbone. Next, magnesium-dependent phosphatidate phosphatase catalyzes the conversion of phosphatidic acid into diacylglycerol. Last, the enzyme diacylglycerol O-acyltransferase synthesizes triacylglycerol from diacylglycerol and a fatty acyl-CoA.

Reactions and transport
1. NADH + Dihydroxyacetone phosphate + Hydrogen Ion => NAD + Glycerol 3-phosphate; catalysed by Glycerol-3-phosphate dehydrogenase [NAD(+)], cytoplasmic (GPD1)
2. Decanoyl-CoA + Glycerol 3-phosphate => Coenzyme A + LPA(10:0/0:0); catalysed by Glycerol-3-phosphate acyltransferase 1, mitochondrial (GPAM)
3. Anteisoheptadecanoyl-CoA + LPA(10:0/0:0) => Coenzyme A + PA(10:0/a-17:0); catalysed by 1-acyl-sn-glycerol-3-phosphate acyltransferase alpha (AGPAT1)
4. PA(10:0/a-17:0) + Water => DG(10:0/a-17:0/0:0) + Phosphate; catalysed by Phosphatidate phosphatase LPIN1 (LPIN1)
5. DG(10:0/a-17:0/0:0) + Octanoyl-CoA => Coenzyme A + TG(10:0/a-17:0/8:0); catalysed by Diacylglycerol O-acyltransferase 1 (DGAT1)

Linked pathways
Glycolysis via Dihydroxyacetone phosphate

Proteins
Glycerol-3-phosphate acyltransferase 1, mitochondrial (GPAM, Q9HCL2); Glycerol-3-phosphate dehydrogenase [NAD(+)], cytoplasmic (GPD1, P21695); 1-acyl-sn-glycerol-3-phosphate acyltransferase alpha (AGPAT1, Q99943); Diacylglycerol O-acyltransferase 1 (DGAT1, O75907); Phosphatidate phosphatase LPIN1 (LPIN1, Q14693)

Metabolites
Anteisoheptadecanoyl-CoA; Coenzyme A; DG(10:0/a-17:0/0:0); Decanoyl-CoA; Dihydroxyacetone phosphate; Glycerol 3-phosphate; Hydrogen Ion; LPA(10:0/0:0); NAD; NADH; Octanoyl-CoA; PA(10:0/a-17:0); Phosphate; TG(10:0/a-17:0/8:0); Water

References
PMID 18238778, PMID 21873652, PMID 16214399, PMID 8944226, PMID 24549054, PMID 7772607, PMID 14702039, PMID 17974005